One subsystem of Andres (Talon-Jost/SynCom), a genome-scale metabolic model of an organism or community that the file does not name: 19 reactions and 16 genes.

1. (S)-malate:NAD+ oxidoreductase, EC 1.1.1.37
   NAD + L-Malate ⇌ H+ + NADH + Oxaloacetate  (cytosol)
   KEGG R00342; MetaNetX MNXR101439

2. (S)-malate hydro-lyase (fumarate-forming), EC 4.2.1.2
   L-Malate ⇌ H2O + Fumarate  (cytosol)
   Genes: gnl_DSMZ_unitig_0_quiver_consensus_1055339_1056694 or gnl_DSMZ_unitig_0_quiver_consensus_4995186_4996556 or gnl_DSMZ_unitig_0_quiver_consensus_5563917_5565257 or gnl_DSMZ_unitig_0_quiver_consensus_6948567_6949952
   KEGG R01082; MetaNetX MNXR99705

3. fumarate reductase, EC 1.3.5.1
   Fumarate + Menaquinol 8 → Succinate + Menaquinone 8  (cytosol)
   Genes: gnl_DSMZ_unitig_0_quiver_consensus_1882516_1882881 or gnl_DSMZ_unitig_0_quiver_consensus_1882894_1884657 or gnl_DSMZ_unitig_0_quiver_consensus_1884676_1885365

4. Succinate:CoA ligase (ADP-forming), EC 6.2.1.5
   ATP + CoA + Succinate ⇌ Phosphate + ADP + Succinyl-CoA  (cytosol)
   Genes: gnl_DSMZ_unitig_0_quiver_consensus_1891498_1892661 and gnl_DSMZ_unitig_0_quiver_consensus_1892664_1893524
   KEGG R00405; MetaNetX MNXR104635

5. 2-oxoglutarate synthase, EC 1.2.7.3, 1.2.7.9
   H+ + CO2 + Succinyl-CoA + 2 Reducedferredoxin ⇌ 2-Oxoglutarate + CoA + 2 Oxidizedferredoxin  (cytosol)

6. rxn11735, EC 6.4.1.7
   ATP + 2-Oxoglutarate + H2CO3 → Phosphate + H+ + ADP + Oxalosuccinate  (cytosol)
   Genes: (gnl_DSMZ_unitig_0_quiver_consensus_4569213_4571141 or gnl_DSMZ_unitig_0_quiver_consensus_4842128_4844068 or gnl_DSMZ_unitig_0_quiver_consensus_5217942_5216593 or gnl_DSMZ_unitig_0_quiver_consensus_6971309_6969936 or gnl_DSMZ_unitig_0_quiver_consensus_762747_761401) and gnl_DSMZ_unitig_0_quiver_consensus_6969772_6967985
   KEGG R08201; MetaNetX MNXR111772

7. fumarate reductase complex (i.e. FRD, involved in anaerobic respiration, repressed in aerobic respiration), EC 1.3.5.1
   Succinate + Ubiquinone-8 → Fumarate + Ubiquinol-8  (cytosol)
   Genes: gnl_DSMZ_unitig_0_quiver_consensus_1882516_1882881 or gnl_DSMZ_unitig_0_quiver_consensus_1882894_1884657 or gnl_DSMZ_unitig_0_quiver_consensus_1884676_1885365

8. fumarate reductase, EC 1.3.5.1
   Fumarate + 2-Demethylmenaquinol 8 → Succinate + 2-Demethylmenaquinone 8  (cytosol)
   Genes: gnl_DSMZ_unitig_0_quiver_consensus_1882516_1882881 or gnl_DSMZ_unitig_0_quiver_consensus_1882894_1884657 or gnl_DSMZ_unitig_0_quiver_consensus_1884676_1885365

9. Succinic dehydrogenase, EC 1.3.5.1
   Succinate + Ubiquinone-6 → Fumarate + Ubiquinol-6  (cytosol)
   Genes: gnl_DSMZ_unitig_0_quiver_consensus_1882516_1882881 or gnl_DSMZ_unitig_0_quiver_consensus_1882894_1884657 or gnl_DSMZ_unitig_0_quiver_consensus_1884676_1885365

10. succinate dehydrogenase (menaquinol 7:0 proton), EC 1.3.5.1
   Fumarate [cytosol] + mql7 [extracellular space] ⇌ Succinate [cytosol] + Menaquinone 7 [extracellular space]
   Genes: gnl_DSMZ_unitig_0_quiver_consensus_1882516_1882881 or gnl_DSMZ_unitig_0_quiver_consensus_1882894_1884657 or gnl_DSMZ_unitig_0_quiver_consensus_1884676_1885365

11. succinate dehydrogenase (methylmenaquinol 7: 0proton), EC 1.3.5.1
   Fumarate [cytosol] + methymenaquinol 7 [extracellular space] → Succinate [cytosol] + methylmenaquinone 7 [extracellular space]
   Genes: gnl_DSMZ_unitig_0_quiver_consensus_1882516_1882881 or gnl_DSMZ_unitig_0_quiver_consensus_1882894_1884657 or gnl_DSMZ_unitig_0_quiver_consensus_1884676_1885365

12. citrate hydroxymutase, EC 4.2.1.3, 4.2.1.4
   Citrate ⇌ Isocitrate  (cytosol)
   Genes: gnl_DSMZ_unitig_0_quiver_consensus_2027995_2030502
   KEGG R01324; MetaNetX MNXR95384

13. isocitrate hydro-lyase (cis-aconitate-forming), EC 4.2.1.3, 4.2.1.4
   Isocitrate ⇌ H2O + cis-Aconitate  (cytosol)
   Genes: gnl_DSMZ_unitig_0_quiver_consensus_2027995_2030502
   KEGG R01900; MetaNetX MNXR95387

14. citrate hydro-lyase (cis-aconitate-forming), EC 4.2.1.3, 4.2.1.4
   Citrate ⇌ H2O + cis-Aconitate  (cytosol)
   Genes: gnl_DSMZ_unitig_0_quiver_consensus_2027995_2030502
   KEGG R01325; MetaNetX MNXR95386

15. isocitrate hydro-lyase (cis-aconitate-forming), EC 4.2.1.3, 4.2.1.4
   D-threo-Isocitric acid ⇌ H2O + cis-Aconitate  (cytosol)
   Genes: gnl_DSMZ_unitig_0_quiver_consensus_2027995_2030502

16. isocitrate hydro-lyase (cis-aconitate-forming), EC 4.2.1.3, 4.2.1.4
   D-erythro-Isocitric acid ⇌ H2O + cis-Aconitate  (cytosol)
   Genes: gnl_DSMZ_unitig_0_quiver_consensus_2027995_2030502

17. Itaconate:CoA ligase (ADP-forming), EC 6.2.1.5
   H+ + ATP + CoA + Itaconate ⇌ Phosphate + ADP + Itaconyl-CoA  (cytosol)
   Genes: gnl_DSMZ_unitig_0_quiver_consensus_1891498_1892661 and gnl_DSMZ_unitig_0_quiver_consensus_1892664_1893524
   KEGG R02404; MetaNetX MNXR100884

18. citrate hydroxymutase, EC 4.2.1.3, 4.2.1.4
   Citrate ⇌ D-threo-Isocitric acid  (cytosol)
   Genes: gnl_DSMZ_unitig_0_quiver_consensus_2027995_2030502

19. citrate hydroxymutase, EC 4.2.1.3, 4.2.1.4
   Citrate ⇌ D-erythro-Isocitric acid  (cytosol)
   Genes: gnl_DSMZ_unitig_0_quiver_consensus_2027995_2030502

Subsystem: reductive TCA cycle II